Metabolic pathways - Alloalcanivorax xenomutans (part 1 of 8)
KEGG pathway axe01100
Organism: Alloalcanivorax xenomutans (Prokaryotes > Bacteria > other Gammaproteobacteria > Alloalcanivorax)
Derived from the reference map by orthology, which does not show that the pathway is active here.
Class: Pathway map

[Fatty acid biosynthesis, elongation (module M00083, complete in this genome)]
1) Acetyl-[acyl-carrier protein] + Malonyl-[acyl-carrier protein] <=> Acetoacetyl-[acp]. Acetyl-[acyl-carrier protein] + Malonyl-[acyl-carrier protein] <=> Acetoacetyl-[acp] + CO2 + Acyl-carrier protein (R04355, EC 2.3.1.179, 2.3.1.41). Catalysed by 3-oxoacyl-[acyl-carrier-protein] synthase I: P40_07220; 3-oxoacyl-[acyl-carrier-protein] synthase II: P40_13185.
2) Acetoacetyl-[acp] <=> (3R)-3-Hydroxybutanoyl-[acyl-carrier protein]. (3R)-3-Hydroxybutanoyl-[acyl-carrier protein] + NADP+ <=> Acetoacetyl-[acp] + NADPH + H+ (R04533, EC 1.1.1.100). Catalysed by 3-oxoacyl-[acyl-carrier protein] reductase: P40_06375, fabG (P40_06785), P40_07410, P40_09620, P40_09865, P40_11585, fabG (P40_13195), P40_15215, P40_16530.
3) (3R)-3-Hydroxybutanoyl-[acyl-carrier protein] <=> But-2-enoyl-[acyl-carrier protein]. (3R)-3-Hydroxybutanoyl-[acyl-carrier protein] <=> But-2-enoyl-[acyl-carrier protein] + H2O (R04428, EC 4.2.1.59). Catalysed by 3-hydroxyacyl-[acyl-carrier protein] dehydratase / trans-2-decenoyl-[acyl-carrier protein] isomerase: P40_07225; 3-hydroxyacyl-[acyl-carrier-protein] dehydratase: P40_09210.
4) But-2-enoyl-[acyl-carrier protein] <=> Butyryl-[acp]. Butyryl-[acp] + NAD+ <=> But-2-enoyl-[acyl-carrier protein] + NADH + H+ (R04429, EC 1.3.1.9). Catalysed by enoyl-[acyl-carrier protein] reductase I: P40_11410. Alternatively: Butyryl-[acp] + NADP+ <=> But-2-enoyl-[acyl-carrier protein] + NADPH + H+ (R04430, EC 1.3.1.10). Catalysed by enoyl-[acyl-carrier protein] reductase I: P40_11410.
5) Butyryl-[acp] + Malonyl-[acyl-carrier protein] <=> 3-Oxohexanoyl-[acp]. Butyryl-[acp] + Malonyl-[acyl-carrier protein] <=> 3-Oxohexanoyl-[acp] + CO2 + Acyl-carrier protein (R04952, EC 2.3.1.179, 2.3.1.41). Catalysed by 3-oxoacyl-[acyl-carrier-protein] synthase I: P40_07220; 3-oxoacyl-[acyl-carrier-protein] synthase II: P40_13185.
6) 3-Oxohexanoyl-[acp] <=> (3R)-3-Hydroxyhexanoyl-[acyl-carrier protein]. (3R)-3-Hydroxyhexanoyl-[acyl-carrier protein] + NADP+ <=> 3-Oxohexanoyl-[acp] + NADPH + H+ (R04953, EC 1.1.1.100). Catalysed by 3-oxoacyl-[acyl-carrier protein] reductase: P40_06375, fabG, P40_07410, P40_09620, P40_09865, P40_11585, P40_15215, P40_16530.
7) (3R)-3-Hydroxyhexanoyl-[acyl-carrier protein] <=> trans-Hex-2-enoyl-[acp]. (3R)-3-Hydroxyhexanoyl-[acyl-carrier protein] <=> trans-Hex-2-enoyl-[acp] + H2O (R04954, EC 4.2.1.59). Catalysed by 3-hydroxyacyl-[acyl-carrier protein] dehydratase / trans-2-decenoyl-[acyl-carrier protein] isomerase: P40_07225; 3-hydroxyacyl-[acyl-carrier-protein] dehydratase: P40_09210.
8) trans-Hex-2-enoyl-[acp] <=> Hexanoyl-[acp]. Hexanoyl-[acp] + NAD+ <=> trans-Hex-2-enoyl-[acp] + NADH + H+ (R04955, EC 1.3.1.9). Catalysed by enoyl-[acyl-carrier protein] reductase I: P40_11410. Alternatively: Hexanoyl-[acp] + NADP+ <=> trans-Hex-2-enoyl-[acp] + NADPH + H+ (R04956, EC 1.3.1.10). Catalysed by enoyl-[acyl-carrier protein] reductase I: P40_11410.
9) Hexanoyl-[acp] + Malonyl-[acyl-carrier protein] <=> 3-Oxooctanoyl-[acp]. Hexanoyl-[acp] + Malonyl-[acyl-carrier protein] <=> 3-Oxooctanoyl-[acp] + CO2 + Acyl-carrier protein (R04957, EC 2.3.1.179, 2.3.1.41). Catalysed by 3-oxoacyl-[acyl-carrier-protein] synthase I: P40_07220; 3-oxoacyl-[acyl-carrier-protein] synthase II: P40_13185.
10) 3-Oxooctanoyl-[acp] <=> (3R)-3-Hydroxyoctanoyl-[acyl-carrier protein]. (3R)-3-Hydroxyoctanoyl-[acyl-carrier protein] + NADP+ <=> 3-Oxooctanoyl-[acp] + NADPH + H+ (R04536, EC 1.1.1.100). Catalysed by 3-oxoacyl-[acyl-carrier protein] reductase: P40_06375, fabG, P40_07410, P40_09620, P40_09865, P40_11585, P40_15215, P40_16530.
11) (3R)-3-Hydroxyoctanoyl-[acyl-carrier protein] <=> trans-Oct-2-enoyl-[acp]. (3R)-3-Hydroxyoctanoyl-[acyl-carrier protein] <=> trans-Oct-2-enoyl-[acp] + H2O (R04537, EC 4.2.1.59). Catalysed by 3-hydroxyacyl-[acyl-carrier protein] dehydratase / trans-2-decenoyl-[acyl-carrier protein] isomerase: P40_07225; 3-hydroxyacyl-[acyl-carrier-protein] dehydratase: P40_09210.
12) trans-Oct-2-enoyl-[acp] <=> Octanoyl-[acp]. Octanoyl-[acp] + NAD+ <=> trans-Oct-2-enoyl-[acp] + NADH + H+ (R04958, EC 1.3.1.9). Catalysed by enoyl-[acyl-carrier protein] reductase I: P40_11410. Alternatively: Octanoyl-[acp] + NADP+ <=> trans-Oct-2-enoyl-[acp] + NADPH + H+ (R04959, EC 1.3.1.10). Catalysed by enoyl-[acyl-carrier protein] reductase I: P40_11410.
13) Octanoyl-[acp] + Malonyl-[acyl-carrier protein] <=> 3-Oxodecanoyl-[acp]. Octanoyl-[acp] + Malonyl-[acyl-carrier protein] <=> 3-Oxodecanoyl-[acp] + CO2 + Acyl-carrier protein (R04960, EC 2.3.1.179, 2.3.1.41). Catalysed by 3-oxoacyl-[acyl-carrier-protein] synthase I: P40_07220; 3-oxoacyl-[acyl-carrier-protein] synthase II: P40_13185.
14) 3-Oxodecanoyl-[acp] <=> (3R)-3-Hydroxydecanoyl-[acyl-carrier protein]. (3R)-3-Hydroxydecanoyl-[acyl-carrier protein] + NADP+ <=> 3-Oxodecanoyl-[acp] + NADPH (R04534, EC 1.1.1.100). Catalysed by 3-oxoacyl-[acyl-carrier protein] reductase: P40_06375, fabG, P40_07410, P40_09620, P40_09865, P40_11585, P40_15215, P40_16530.
15) (3R)-3-Hydroxydecanoyl-[acyl-carrier protein] <=> trans-Dec-2-enoyl-[acp]. (3R)-3-Hydroxydecanoyl-[acyl-carrier protein] <=> trans-Dec-2-enoyl-[acp] + H2O (R04535, EC 4.2.1.59). Catalysed by 3-hydroxyacyl-[acyl-carrier protein] dehydratase / trans-2-decenoyl-[acyl-carrier protein] isomerase: P40_07225; 3-hydroxyacyl-[acyl-carrier-protein] dehydratase: P40_09210.
16) trans-Dec-2-enoyl-[acp] <=> Decanoyl-[acp]. Decanoyl-[acp] + NAD+ <=> trans-Dec-2-enoyl-[acp] + NADH + H+ (R04961, EC 1.3.1.9). Catalysed by enoyl-[acyl-carrier protein] reductase I: P40_11410. Alternatively: Decanoyl-[acp] + NADP+ <=> trans-Dec-2-enoyl-[acp] + NADPH + H+ (R04962, EC 1.3.1.10). Catalysed by enoyl-[acyl-carrier protein] reductase I: P40_11410.
17) Decanoyl-[acp] + Malonyl-[acyl-carrier protein] <=> 3-Oxododecanoyl-[acp]. Decanoyl-[acp] + Malonyl-[acyl-carrier protein] <=> 3-Oxododecanoyl-[acp] + CO2 + Acyl-carrier protein (R04963, EC 2.3.1.179, 2.3.1.41). Catalysed by 3-oxoacyl-[acyl-carrier-protein] synthase I: P40_07220; 3-oxoacyl-[acyl-carrier-protein] synthase II: P40_13185.
18) 3-Oxododecanoyl-[acp] <=> (3R)-3-Hydroxydodecanoyl-[acyl-carrier protein]. (3R)-3-Hydroxydodecanoyl-[acyl-carrier protein] + NADP+ <=> 3-Oxododecanoyl-[acp] + NADPH + H+ (R04964, EC 1.1.1.100). Catalysed by 3-oxoacyl-[acyl-carrier protein] reductase: P40_06375, fabG, P40_07410, P40_09620, P40_09865, P40_11585, P40_15215, P40_16530.
19) (3R)-3-Hydroxydodecanoyl-[acyl-carrier protein] <=> trans-Dodec-2-enoyl-[acp]. (3R)-3-Hydroxydodecanoyl-[acyl-carrier protein] <=> trans-Dodec-2-enoyl-[acp] + H2O (R04965, EC 4.2.1.59). Catalysed by 3-hydroxyacyl-[acyl-carrier protein] dehydratase / trans-2-decenoyl-[acyl-carrier protein] isomerase: P40_07225; 3-hydroxyacyl-[acyl-carrier-protein] dehydratase: P40_09210.
20) trans-Dodec-2-enoyl-[acp] <=> Dodecanoyl-[acyl-carrier protein]. Dodecanoyl-[acyl-carrier protein] + NAD+ <=> trans-Dodec-2-enoyl-[acp] + NADH + H+ (R04724, EC 1.3.1.9). Catalysed by enoyl-[acyl-carrier protein] reductase I: P40_11410. Alternatively: Dodecanoyl-[acyl-carrier protein] + NADP+ <=> trans-Dodec-2-enoyl-[acp] + NADPH + H+ (R04725, EC 1.3.1.10). Catalysed by enoyl-[acyl-carrier protein] reductase I: P40_11410.
21) Dodecanoyl-[acyl-carrier protein] + Malonyl-[acyl-carrier protein] <=> 3-Oxotetradecanoyl-[acp]. Dodecanoyl-[acyl-carrier protein] + Malonyl-[acyl-carrier protein] <=> 3-Oxotetradecanoyl-[acp] + CO2 + Acyl-carrier protein (R04726, EC 2.3.1.179, 2.3.1.41). Catalysed by 3-oxoacyl-[acyl-carrier-protein] synthase I: P40_07220; 3-oxoacyl-[acyl-carrier-protein] synthase II: P40_13185.
22) 3-Oxotetradecanoyl-[acp] <=> (3R)-3-Hydroxytetradecanoyl-[acyl-carrier protein]. (3R)-3-Hydroxytetradecanoyl-[acyl-carrier protein] + NADP+ <=> 3-Oxotetradecanoyl-[acp] + NADPH + H+ (R04566, EC 1.1.1.100). Catalysed by 3-oxoacyl-[acyl-carrier protein] reductase: P40_06375, fabG, P40_07410, P40_09620, P40_09865, P40_11585, P40_15215, P40_16530.
23) (3R)-3-Hydroxytetradecanoyl-[acyl-carrier protein] <=> trans-Tetradec-2-enoyl-[acp]. (3R)-3-Hydroxytetradecanoyl-[acyl-carrier protein] <=> trans-Tetradec-2-enoyl-[acp] + H2O (R04568, EC 4.2.1.59). Catalysed by 3-hydroxyacyl-[acyl-carrier protein] dehydratase / trans-2-decenoyl-[acyl-carrier protein] isomerase: P40_07225; 3-hydroxyacyl-[acyl-carrier-protein] dehydratase: P40_09210.
24) trans-Tetradec-2-enoyl-[acp] <=> Tetradecanoyl-[acp]. Tetradecanoyl-[acp] + NAD+ <=> trans-Tetradec-2-enoyl-[acp] + NADH + H+ (R04966, EC 1.3.1.9). Catalysed by enoyl-[acyl-carrier protein] reductase I: P40_11410. Alternatively: Tetradecanoyl-[acp] + NADP+ <=> trans-Tetradec-2-enoyl-[acp] + NADPH + H+ (R04967, EC 1.3.1.10). Catalysed by enoyl-[acyl-carrier protein] reductase I: P40_11410.
25) Tetradecanoyl-[acp] + Malonyl-[acyl-carrier protein] <=> 3-Oxohexadecanoyl-[acp]. Tetradecanoyl-[acp] + Malonyl-[acyl-carrier protein] <=> 3-Oxohexadecanoyl-[acp] + CO2 + Acyl-carrier protein (R04968, EC 2.3.1.179, 2.3.1.41). Catalysed by 3-oxoacyl-[acyl-carrier-protein] synthase I: P40_07220; 3-oxoacyl-[acyl-carrier-protein] synthase II: P40_13185.
26) 3-Oxohexadecanoyl-[acp] <=> (3R)-3-Hydroxypalmitoyl-[acyl-carrier protein]. (3R)-3-Hydroxypalmitoyl-[acyl-carrier protein] + NADP+ <=> 3-Oxohexadecanoyl-[acp] + NADPH + H+ (R04543, EC 1.1.1.100). Catalysed by 3-oxoacyl-[acyl-carrier protein] reductase: P40_06375, fabG, P40_07410, P40_09620, P40_09865, P40_11585, P40_15215, P40_16530.
27) (3R)-3-Hydroxypalmitoyl-[acyl-carrier protein] <=> trans-Hexadec-2-enoyl-[acp]. (3R)-3-Hydroxypalmitoyl-[acyl-carrier protein] <=> trans-Hexadec-2-enoyl-[acp] + H2O (R04544, EC 4.2.1.59). Catalysed by 3-hydroxyacyl-[acyl-carrier protein] dehydratase / trans-2-decenoyl-[acyl-carrier protein] isomerase: P40_07225; 3-hydroxyacyl-[acyl-carrier-protein] dehydratase: P40_09210.
28) trans-Hexadec-2-enoyl-[acp] <=> Hexadecanoyl-[acp]. Hexadecanoyl-[acp] + NAD+ <=> trans-Hexadec-2-enoyl-[acp] + NADH + H+ (R04969, EC 1.3.1.9). Catalysed by enoyl-[acyl-carrier protein] reductase I: P40_11410. Alternatively: Hexadecanoyl-[acp] + NADP+ <=> trans-Hexadec-2-enoyl-[acp] + NADPH + H+ (R04970, EC 1.3.1.10). Catalysed by enoyl-[acyl-carrier protein] reductase I: P40_11410.

[beta-Oxidation (module M00087, complete in this genome)]
1) Palmitoyl-CoA <=> trans-Hexadec-2-enoyl-CoA. Palmitoyl-CoA + FAD <=> trans-Hexadec-2-enoyl-CoA + FADH2 (R01279, EC 1.3.8.7, 1.3.8.8, 1.3.99.-). Catalysed by acyl-CoA dehydrogenase: P40_00610, P40_02230, P40_02685, P40_04490, P40_06830, P40_07640, P40_09615, P40_09645, P40_09890, P40_11635, P40_12000, P40_13950, P40_16635, P40_19175, P40_20530; long-chain-acyl-CoA dehydrogenase: P40_00500, P40_09660, P40_09860, P40_16700; acyl-CoA dehydrogenase: P40_09055.
2) trans-Hexadec-2-enoyl-CoA <=> (S)-3-Hydroxyhexadecanoyl-CoA. (S)-3-Hydroxyhexadecanoyl-CoA <=> trans-Hexadec-2-enoyl-CoA + H2O (R04738, EC 4.2.1.17). Catalysed by 3-hydroxyacyl-CoA dehydrogenase / enoyl-CoA hydratase / 3-hydroxybutyryl-CoA epimerase: P40_13525; 3-hydroxyacyl-CoA dehydrogenase / enoyl-CoA hydratase / 3-hydroxybutyryl-CoA epimerase / enoyl-CoA isomerase: fadB (P40_07025).
3) (S)-3-Hydroxyhexadecanoyl-CoA <=> 3-Oxopalmitoyl-CoA. (S)-3-Hydroxyhexadecanoyl-CoA + NAD+ <=> 3-Oxopalmitoyl-CoA + NADH + H+ (R04737, EC 1.1.1.35). Catalysed by 3-hydroxyacyl-CoA dehydrogenase / enoyl-CoA hydratase / 3-hydroxybutyryl-CoA epimerase: P40_13525; 3-hydroxyacyl-CoA dehydrogenase / enoyl-CoA hydratase / 3-hydroxybutyryl-CoA epimerase / enoyl-CoA isomerase: fadB; 3-hydroxyacyl-CoA dehydrogenase: P40_07825.
4) 3-Oxopalmitoyl-CoA <=> Tetradecanoyl-CoA + Acetyl-CoA. Tetradecanoyl-CoA + Acetyl-CoA <=> CoA + 3-Oxopalmitoyl-CoA (R03991, EC 2.3.1.16). Catalysed by acetyl-CoA acyltransferase: P40_00615, P40_06460, fadA (P40_07020).
5) Tetradecanoyl-CoA <=> trans-Tetradec-2-enoyl-CoA. Tetradecanoyl-CoA + FAD <=> trans-Tetradec-2-enoyl-CoA + FADH2 (R03990, EC 1.3.8.7, 1.3.8.8, 1.3.99.-). Catalysed by acyl-CoA dehydrogenase: P40_00610, P40_02230, P40_02685, P40_04490, P40_06830, P40_07640, P40_09615, P40_09645, P40_09890, P40_11635, P40_12000, P40_13950, P40_16635, P40_19175, P40_20530; long-chain-acyl-CoA dehydrogenase: P40_00500, P40_09660, P40_09860, P40_16700; acyl-CoA dehydrogenase: P40_09055.
6) trans-Tetradec-2-enoyl-CoA <=> (S)-3-Hydroxytetradecanoyl-CoA. (S)-3-Hydroxytetradecanoyl-CoA <=> trans-Tetradec-2-enoyl-CoA + H2O (R04740, EC 4.2.1.17). Catalysed by 3-hydroxyacyl-CoA dehydrogenase / enoyl-CoA hydratase / 3-hydroxybutyryl-CoA epimerase: P40_13525; 3-hydroxyacyl-CoA dehydrogenase / enoyl-CoA hydratase / 3-hydroxybutyryl-CoA epimerase / enoyl-CoA isomerase: fadB.
7) (S)-3-Hydroxytetradecanoyl-CoA <=> 3-Oxotetradecanoyl-CoA. (S)-3-Hydroxytetradecanoyl-CoA + NAD+ <=> 3-Oxotetradecanoyl-CoA + NADH (R04739, EC 1.1.1.35). Catalysed by 3-hydroxyacyl-CoA dehydrogenase / enoyl-CoA hydratase / 3-hydroxybutyryl-CoA epimerase: P40_13525; 3-hydroxyacyl-CoA dehydrogenase / enoyl-CoA hydratase / 3-hydroxybutyryl-CoA epimerase / enoyl-CoA isomerase: fadB; 3-hydroxyacyl-CoA dehydrogenase: P40_07825.
8) 3-Oxotetradecanoyl-CoA <=> Lauroyl-CoA + Acetyl-CoA. Lauroyl-CoA + Acetyl-CoA <=> CoA + 3-Oxotetradecanoyl-CoA (R03858, EC 2.3.1.16). Catalysed by acetyl-CoA acyltransferase: P40_00615, P40_06460, fadA.
9) Lauroyl-CoA <=> 2-trans-Dodecenoyl-CoA. Lauroyl-CoA + FAD <=> 2-trans-Dodecenoyl-CoA + FADH2 (R03857, EC 1.3.8.7, 1.3.8.8, 1.3.99.-). Catalysed by acyl-CoA dehydrogenase: P40_00610, P40_02230, P40_02685, P40_04490, P40_06830, P40_07640, P40_09615, P40_09645, P40_09890, P40_11635, P40_12000, P40_13950, P40_16635, P40_19175, P40_20530; long-chain-acyl-CoA dehydrogenase: P40_00500, P40_09660, P40_09860, P40_16700; acyl-CoA dehydrogenase: P40_09055.
10) 2-trans-Dodecenoyl-CoA <=> (S)-3-Hydroxydodecanoyl-CoA. (S)-3-Hydroxydodecanoyl-CoA <=> 2-trans-Dodecenoyl-CoA + H2O (R04170, EC 4.2.1.17). Catalysed by 3-hydroxyacyl-CoA dehydrogenase / enoyl-CoA hydratase / 3-hydroxybutyryl-CoA epimerase: P40_13525; 3-hydroxyacyl-CoA dehydrogenase / enoyl-CoA hydratase / 3-hydroxybutyryl-CoA epimerase / enoyl-CoA isomerase: fadB.
11) (S)-3-Hydroxydodecanoyl-CoA <=> 3-Oxododecanoyl-CoA. (S)-3-Hydroxydodecanoyl-CoA + NAD+ <=> 3-Oxododecanoyl-CoA + NADH + H+ (R04741, EC 1.1.1.35). Catalysed by 3-hydroxyacyl-CoA dehydrogenase / enoyl-CoA hydratase / 3-hydroxybutyryl-CoA epimerase: P40_13525; 3-hydroxyacyl-CoA dehydrogenase / enoyl-CoA hydratase / 3-hydroxybutyryl-CoA epimerase / enoyl-CoA isomerase: fadB; 3-hydroxyacyl-CoA dehydrogenase: P40_07825.
12) 3-Oxododecanoyl-CoA <=> Decanoyl-CoA + Acetyl-CoA. Decanoyl-CoA + Acetyl-CoA <=> CoA + 3-Oxododecanoyl-CoA (R04742, EC 2.3.1.16). Catalysed by acetyl-CoA acyltransferase: P40_00615, P40_06460, fadA.
13) Decanoyl-CoA <=> trans-Dec-2-enoyl-CoA. Decanoyl-CoA + FAD <=> trans-Dec-2-enoyl-CoA + FADH2 (R04754, EC 1.3.8.7, 1.3.8.8, 1.3.99.-). Catalysed by acyl-CoA dehydrogenase: P40_00610, P40_02230, P40_02685, P40_04490, P40_06830, P40_07640, P40_09615, P40_09645, P40_09890, P40_11635, P40_12000, P40_13950, P40_16635, P40_19175, P40_20530; long-chain-acyl-CoA dehydrogenase: P40_00500, P40_09660, P40_09860, P40_16700; acyl-CoA dehydrogenase: P40_09055.
14) trans-Dec-2-enoyl-CoA <=> (S)-Hydroxydecanoyl-CoA. (S)-Hydroxydecanoyl-CoA <=> trans-Dec-2-enoyl-CoA + H2O (R04744, EC 4.2.1.17). Catalysed by 3-hydroxyacyl-CoA dehydrogenase / enoyl-CoA hydratase / 3-hydroxybutyryl-CoA epimerase: P40_13525; 3-hydroxyacyl-CoA dehydrogenase / enoyl-CoA hydratase / 3-hydroxybutyryl-CoA epimerase / enoyl-CoA isomerase: fadB.
15) (S)-Hydroxydecanoyl-CoA <=> 3-Oxodecanoyl-CoA. (S)-Hydroxydecanoyl-CoA + NAD+ <=> 3-Oxodecanoyl-CoA + NADH + H+ (R04743, EC 1.1.1.35). Catalysed by 3-hydroxyacyl-CoA dehydrogenase: P40_07825.
16) 3-Oxodecanoyl-CoA <=> Octanoyl-CoA + Acetyl-CoA. Octanoyl-CoA + Acetyl-CoA <=> CoA + 3-Oxodecanoyl-CoA (R03778, EC 2.3.1.16). Catalysed by acetyl-CoA acyltransferase: P40_00615, P40_06460, fadA.
17) Octanoyl-CoA <=> trans-Oct-2-enoyl-CoA. Octanoyl-CoA + FAD <=> trans-Oct-2-enoyl-CoA + FADH2 (R03777, EC 1.3.8.7, 1.3.8.8, 1.3.99.-). Catalysed by acyl-CoA dehydrogenase: P40_00610, P40_02230, P40_02685, P40_04490, P40_06830, P40_07640, P40_09615, P40_09645, P40_09890, P40_11635, P40_12000, P40_13950, P40_16635, P40_19175, P40_20530; long-chain-acyl-CoA dehydrogenase: P40_00500, P40_09660, P40_09860, P40_16700; acyl-CoA dehydrogenase: P40_09055.
18) trans-Oct-2-enoyl-CoA <=> (S)-3-Hydroxyoctanoyl-CoA. (S)-3-Hydroxyoctanoyl-CoA <=> trans-Oct-2-enoyl-CoA + H2O (R04746, EC 4.2.1.17). Catalysed by 3-hydroxyacyl-CoA dehydrogenase / enoyl-CoA hydratase / 3-hydroxybutyryl-CoA epimerase: P40_13525; 3-hydroxyacyl-CoA dehydrogenase / enoyl-CoA hydratase / 3-hydroxybutyryl-CoA epimerase / enoyl-CoA isomerase: fadB.
19) (S)-3-Hydroxyoctanoyl-CoA <=> 3-Oxooctanoyl-CoA. (S)-3-Hydroxyoctanoyl-CoA + NAD+ <=> 3-Oxooctanoyl-CoA + NADH + H+ (R04745, EC 1.1.1.35). Catalysed by 3-hydroxyacyl-CoA dehydrogenase / enoyl-CoA hydratase / 3-hydroxybutyryl-CoA epimerase: P40_13525; 3-hydroxyacyl-CoA dehydrogenase / enoyl-CoA hydratase / 3-hydroxybutyryl-CoA epimerase / enoyl-CoA isomerase: fadB; 3-hydroxyacyl-CoA dehydrogenase: P40_07825.
20) 3-Oxooctanoyl-CoA <=> Hexanoyl-CoA + Acetyl-CoA. Hexanoyl-CoA + Acetyl-CoA <=> CoA + 3-Oxooctanoyl-CoA (R04747, EC 2.3.1.16). Catalysed by acetyl-CoA acyltransferase: P40_00615, P40_06460, fadA.
21) Hexanoyl-CoA <=> trans-Hex-2-enoyl-CoA. Hexanoyl-CoA + FAD <=> trans-Hex-2-enoyl-CoA + FADH2 (R04751, EC 1.3.8.7, 1.3.8.8, 1.3.99.-). Catalysed by acyl-CoA dehydrogenase: P40_00610, P40_02230, P40_02685, P40_04490, P40_06830, P40_07640, P40_09615, P40_09645, P40_09890, P40_11635, P40_12000, P40_13950, P40_16635, P40_19175, P40_20530; long-chain-acyl-CoA dehydrogenase: P40_00500, P40_09660, P40_09860, P40_16700; acyl-CoA dehydrogenase: P40_09055.
22) trans-Hex-2-enoyl-CoA <=> (S)-Hydroxyhexanoyl-CoA. (S)-Hydroxyhexanoyl-CoA <=> trans-Hex-2-enoyl-CoA + H2O (R04749, EC 4.2.1.17). Catalysed by 3-hydroxyacyl-CoA dehydrogenase / enoyl-CoA hydratase / 3-hydroxybutyryl-CoA epimerase: P40_13525; 3-hydroxyacyl-CoA dehydrogenase / enoyl-CoA hydratase / 3-hydroxybutyryl-CoA epimerase / enoyl-CoA isomerase: fadB.
23) (S)-Hydroxyhexanoyl-CoA <=> 3-Oxohexanoyl-CoA. (S)-Hydroxyhexanoyl-CoA + NAD+ <=> 3-Oxohexanoyl-CoA + NADH + H+ (R04748, EC 1.1.1.35). Catalysed by 3-hydroxyacyl-CoA dehydrogenase / enoyl-CoA hydratase / 3-hydroxybutyryl-CoA epimerase: P40_13525; 3-hydroxyacyl-CoA dehydrogenase / enoyl-CoA hydratase / 3-hydroxybutyryl-CoA epimerase / enoyl-CoA isomerase: fadB; 3-hydroxyacyl-CoA dehydrogenase: P40_07825.
24) 3-Oxohexanoyl-CoA <=> Butanoyl-CoA + Acetyl-CoA. Acetyl-CoA + Butanoyl-CoA <=> CoA + 3-Oxohexanoyl-CoA (R01177, EC 2.3.1.16, 2.3.1.9). Catalysed by acetyl-CoA C-acetyltransferase: P40_03155, P40_03285, P40_06790, P40_07600, P40_09895, P40_13530, P40_14110, P40_15820, P40_18585, P40_20480; acetyl-CoA acyltransferase: P40_00615, P40_06460, fadA.
25) Butanoyl-CoA <=> Crotonoyl-CoA. Butanoyl-CoA + FAD <=> FADH2 + Crotonoyl-CoA (R01175, EC 1.3.8.7, 1.3.99.-). Catalysed by acyl-CoA dehydrogenase: P40_00610, P40_02230, P40_02685, P40_04490, P40_06830, P40_07640, P40_09615, P40_09645, P40_09890, P40_11635, P40_12000, P40_13950, P40_16635, P40_19175, P40_20530; acyl-CoA dehydrogenase: P40_09055.
26) Crotonoyl-CoA <=> (S)-3-Hydroxybutanoyl-CoA. (S)-3-Hydroxybutanoyl-CoA <=> Crotonoyl-CoA + H2O (R03026, EC 4.2.1.17). Catalysed by 3-hydroxyacyl-CoA dehydrogenase / enoyl-CoA hydratase / 3-hydroxybutyryl-CoA epimerase: P40_13525; 3-hydroxyacyl-CoA dehydrogenase / enoyl-CoA hydratase / 3-hydroxybutyryl-CoA epimerase / enoyl-CoA isomerase: fadB.
27) (S)-3-Hydroxybutanoyl-CoA <=> Acetoacetyl-CoA. (S)-3-Hydroxybutanoyl-CoA + NAD+ <=> Acetoacetyl-CoA + NADH + H+ (R01975, EC 1.1.1.35). Catalysed by 3-hydroxyacyl-CoA dehydrogenase / enoyl-CoA hydratase / 3-hydroxybutyryl-CoA epimerase: P40_13525; 3-hydroxyacyl-CoA dehydrogenase / enoyl-CoA hydratase / 3-hydroxybutyryl-CoA epimerase / enoyl-CoA isomerase: fadB; 3-hydroxyacyl-CoA dehydrogenase: P40_07825.
28) Acetoacetyl-CoA <=> Acetyl-CoA. 2 Acetyl-CoA <=> CoA + Acetoacetyl-CoA (R00238, EC 2.3.1.16, 2.3.1.9). Catalysed by acetyl-CoA C-acetyltransferase: P40_03155, P40_03285, P40_06790, P40_07600, P40_09895, P40_13530, P40_14110, P40_15820, P40_18585, P40_20480; acetyl-CoA acyltransferase: P40_00615, P40_06460, fadA.

[Citrate cycle (TCA cycle, Krebs cycle) (module M00009, complete in this genome)]
1) Acetyl-CoA + Oxaloacetate <=> Citrate. Citrate + CoA <=> Acetyl-CoA + H2O + Oxaloacetate (R00351, EC 2.3.3.1, 2.3.3.5). Catalysed by citrate synthase: P40_07960, gltA (P40_12995); 2-methylcitrate synthase: P40_11340.
2) Citrate <=> Isocitrate. Citrate <=> cis-Aconitate + H2O (R01325, EC 4.2.1.3). Catalysed by aconitate hydratase: P40_15475; aconitate hydratase 2 / 2-methylisocitrate dehydratase: P40_11540. Then: Isocitrate <=> cis-Aconitate + H2O (R01900, EC 4.2.1.3). Catalysed by aconitate hydratase: P40_15475; aconitate hydratase 2 / 2-methylisocitrate dehydratase: P40_11540. Alternatively: Citrate <=> Isocitrate (R01324, EC 4.2.1.3). Catalysed by aconitate hydratase: P40_15475; aconitate hydratase 2 / 2-methylisocitrate dehydratase: P40_11540.
3) Isocitrate <=> 2-Oxoglutarate. Isocitrate + NADP+ <=> Oxalosuccinate + NADPH + H+ (R01899, EC 1.1.1.42). Catalysed by isocitrate dehydrogenase: P40_09425. Then: Oxalosuccinate <=> 2-Oxoglutarate + CO2 (R00268, EC 1.1.1.42). Catalysed by isocitrate dehydrogenase: P40_09425. Alternatively: Isocitrate + NADP+ <=> 2-Oxoglutarate + CO2 + NADPH + H+ (R00267, EC 1.1.1.42). Catalysed by isocitrate dehydrogenase: P40_09425. Alternatively: Isocitrate + NAD+ <=> 2-Oxoglutarate + CO2 + NADH + H+ (R00709, EC 1.1.1.41). Catalysed by isocitrate dehydrogenase (NAD+): P40_03350.
4) 2-Oxoglutarate + Enzyme N6-(lipoyl)lysine => [Dihydrolipoyllysine-residue succinyltransferase] S-succinyldihydrolipoyllysine. 2-Oxoglutarate + Thiamin diphosphate <=> 3-Carboxy-1-hydroxypropyl-ThPP + CO2 (R00621, EC 1.2.4.2). Catalysed by 2-oxoglutarate dehydrogenase E1 component: P40_12970. Then: 3-Carboxy-1-hydroxypropyl-ThPP + Enzyme N6-(lipoyl)lysine <=> [Dihydrolipoyllysine-residue succinyltransferase] S-succinyldihydrolipoyllysine + Thiamin diphosphate (R03316, EC 1.2.4.2). Catalysed by 2-oxoglutarate dehydrogenase E1 component: P40_12970. Alternatively: 2-Oxoglutarate + Enzyme N6-(lipoyl)lysine <=> [Dihydrolipoyllysine-residue succinyltransferase] S-succinyldihydrolipoyllysine + CO2 (R01700, EC 1.2.4.2). Catalysed by 2-oxoglutarate dehydrogenase E1 component: P40_12970.
5) [Dihydrolipoyllysine-residue succinyltransferase] S-succinyldihydrolipoyllysine => Succinyl-CoA + Enzyme N6-(dihydrolipoyl)lysine. Succinyl-CoA + Enzyme N6-(dihydrolipoyl)lysine <=> CoA + [Dihydrolipoyllysine-residue succinyltransferase] S-succinyldihydrolipoyllysine (R02570, EC 2.3.1.61). Catalysed by 2-oxoglutarate dehydrogenase E2 component (dihydrolipoamide succinyltransferase): P40_12965.
6) Enzyme N6-(dihydrolipoyl)lysine <=> Enzyme N6-(lipoyl)lysine. Enzyme N6-(dihydrolipoyl)lysine + NAD+ <=> Enzyme N6-(lipoyl)lysine + NADH + H+ (R07618, EC 1.8.1.4). Catalysed by dihydrolipoyl dehydrogenase: P40_12960.
7) Succinyl-CoA <=> Succinate. ATP + Succinate + CoA <=> ADP + Orthophosphate + Succinyl-CoA (R00405, EC 6.2.1.5). Catalysed by succinyl-CoA synthetase alpha subunit: P40_12950; succinyl-CoA synthetase beta subunit: sucC (P40_12955).
8) Succinate <=> Fumarate. Quinone + Succinate <=> Hydroquinone + Fumarate (R02164, EC 1.3.5.1). Catalysed by succinate dehydrogenase flavoprotein subunit: sdhA (P40_12980); succinate dehydrogenase iron-sulfur subunit: sdhB (P40_06075), sdhB (P40_12975); succinate dehydrogenase cytochrome b subunit: P40_12990; succinate dehydrogenase membrane anchor subunit: P40_12985.
9) Fumarate <=> (S)-Malate. (S)-Malate <=> Fumarate + H2O (R01082, EC 4.2.1.2). Catalysed by fumarate hydratase, class I: P40_12455; fumarate hydratase, class II: aspA (P40_21670).
10) (S)-Malate <=> Oxaloacetate. (S)-Malate + NAD+ <=> Oxaloacetate + NADH + H+ (R00342, EC 1.1.1.37). Catalysed by malate dehydrogenase: P40_11820.

[Tetrahydrofolate biosynthesis, GTP => THF (module M00126, complete in this genome)]
1) GTP <=> Formamidopyrimidine nucleoside triphosphate. GTP + H2O <=> Formamidopyrimidine nucleoside triphosphate (R00428, EC 3.5.4.16). Catalysed by GTP cyclohydrolase IB: P40_04205.
2) Formamidopyrimidine nucleoside triphosphate <=> 2,5-Diaminopyrimidine nucleoside triphosphate. Formamidopyrimidine nucleoside triphosphate + H2O <=> 2,5-Diaminopyrimidine nucleoside triphosphate + Formate (R05046, EC 3.5.4.16). Catalysed by GTP cyclohydrolase IB: P40_04205.
3) 2,5-Diaminopyrimidine nucleoside triphosphate <=> 2,5-Diamino-6-(5'-triphosphoryl-3',4'-trihydroxy-2'-oxopentyl)-amino-4-oxopyrimidine (R05048, EC 3.5.4.16). Catalysed by GTP cyclohydrolase IB: P40_04205.
4) 2,5-Diamino-6-(5'-triphosphoryl-3',4'-trihydroxy-2'-oxopentyl)-amino-4-oxopyrimidine <=> 7,8-Dihydroneopterin 3'-triphosphate. 7,8-Dihydroneopterin 3'-triphosphate + H2O <=> 2,5-Diamino-6-(5'-triphosphoryl-3',4'-trihydroxy-2'-oxopentyl)-amino-4-oxopyrimidine (R04639, EC 3.5.4.16). Catalysed by GTP cyclohydrolase IB: P40_04205.
5) 7,8-Dihydroneopterin 3'-triphosphate <=> Dihydroneopterin phosphate. Reaction R04638. No gene is listed for this step.
6) Dihydroneopterin phosphate <=> 7,8-Dihydroneopterin. Reaction R04621. No gene is listed for this step.
Alternative to steps 5-6: 7,8-Dihydroneopterin 3'-triphosphate <=> 7,8-Dihydroneopterin. 7,8-Dihydroneopterin 3'-triphosphate + 3 H2O <=> 7,8-Dihydroneopterin + 3 Orthophosphate (R04620, EC 3.1.3.1). Catalysed by alkaline phosphatase: P40_03680, P40_03685; alkaline phosphatase D: P40_03700, P40_13710, P40_20190.
7) 7,8-Dihydroneopterin <=> 6-(Hydroxymethyl)-7,8-dihydropterin. 7,8-Dihydroneopterin <=> Glycolaldehyde + 6-(Hydroxymethyl)-7,8-dihydropterin (R03504, EC 4.1.2.25). Catalysed by 7,8-dihydroneopterin aldolase/epimerase/oxygenase: P40_04610.
8) 6-(Hydroxymethyl)-7,8-dihydropterin <=> 6-Hydroxymethyl-7,8-dihydropterin diphosphate. ATP + 6-(Hydroxymethyl)-7,8-dihydropterin <=> AMP + 6-Hydroxymethyl-7,8-dihydropterin diphosphate (R03503, EC 2.7.6.3). Catalysed by 2-amino-4-hydroxy-6-hydroxymethyldihydropteridine diphosphokinase: P40_04615, P40_18535.
9) From the product of step 7: 6-(Hydroxymethyl)-7,8-dihydropterin <=> Dihydropteroate. 6-(Hydroxymethyl)-7,8-dihydropterin + 4-Aminobenzoate <=> Dihydropteroate + H2O (R03066, EC 2.5.1.15). Catalysed by dihydropteroate synthase: folP (P40_18705); dihydropteroate synthase type 2: P40_05820.
10) From the product of step 8: 6-Hydroxymethyl-7,8-dihydropterin diphosphate <=> Dihydropteroate. 6-Hydroxymethyl-7,8-dihydropterin diphosphate + 4-Aminobenzoate <=> Diphosphate + Dihydropteroate (R03067, EC 2.5.1.15). Catalysed by dihydropteroate synthase: folP; dihydropteroate synthase type 2: P40_05820.
11) Dihydropteroate <=> Dihydrofolate. ATP + Dihydropteroate + L-Glutamate <=> ADP + Orthophosphate + Dihydrofolate (R02237, EC 6.3.2.12, 6.3.2.17). Catalysed by dihydrofolate synthase / folylpolyglutamate synthase: P40_12765.
12) Dihydrofolate <=> Tetrahydrofolate. Tetrahydrofolate + NAD+ <=> Dihydrofolate + NADH + H+ (R00936, EC 1.5.1.3). Catalysed by dihydrofolate reductase: P40_02170. Alternatively: Tetrahydrofolate + NADP+ <=> Dihydrofolate + NADPH + H+ (R00939, EC 1.5.1.3). Catalysed by dihydrofolate reductase: P40_02170.

[De novo purine biosynthesis, PRPP + glutamine => IMP (module M00048, complete in this genome)]
1) 5-Phospho-alpha-D-ribose 1-diphosphate + L-Glutamine <=> 5-Phosphoribosylamine. 5-Phosphoribosylamine + Diphosphate + L-Glutamate <=> L-Glutamine + 5-Phospho-alpha-D-ribose 1-diphosphate + H2O (R01072, EC 2.4.2.14). Catalysed by amidophosphoribosyltransferase: P40_12750.
2) 5-Phosphoribosylamine <=> 5'-Phosphoribosylglycinamide. ATP + 5-Phosphoribosylamine + Glycine <=> ADP + Orthophosphate + 5'-Phosphoribosylglycinamide (R04144, EC 6.3.4.13). Catalysed by phosphoribosylamine---glycine ligase: P40_04815.
3) 5'-Phosphoribosylglycinamide <=> 5'-Phosphoribosyl-N-formylglycinamide. 10-Formyltetrahydrofolate + 5'-Phosphoribosylglycinamide <=> Tetrahydrofolate + 5'-Phosphoribosyl-N-formylglycinamide (R04325, EC 2.1.2.2). Catalysed by phosphoribosylglycinamide formyltransferase 1: P40_13575. Alternatively: Formate + ATP + 5'-Phosphoribosylglycinamide <=> ADP + Orthophosphate + 5'-Phosphoribosyl-N-formylglycinamide (R06974, EC 6.3.1.21). Catalysed by phosphoribosylglycinamide formyltransferase 2: purT (P40_06500).
4) 5'-Phosphoribosyl-N-formylglycinamide <=> 2-(Formamido)-N1-(5'-phosphoribosyl)acetamidine. ATP + 5'-Phosphoribosyl-N-formylglycinamide + L-Glutamine + H2O <=> ADP + Orthophosphate + 2-(Formamido)-N1-(5'-phosphoribosyl)acetamidine + L-Glutamate (R04463, EC 6.3.5.3). Catalysed by phosphoribosylformylglycinamidine synthase: P40_06515.
5) 2-(Formamido)-N1-(5'-phosphoribosyl)acetamidine <=> Aminoimidazole ribotide. ATP + 2-(Formamido)-N1-(5'-phosphoribosyl)acetamidine <=> ADP + Orthophosphate + Aminoimidazole ribotide (R04208, EC 6.3.3.1). Catalysed by phosphoribosylformylglycinamidine cyclo-ligase: P40_13570.
